Fatty acid oxidation in Lactobacillus acidophilus ATCC 4796
Subsystem of AGORA 1.03 Lactobacillus acidophilus ATCC 4796, a genome-scale metabolic model of Lactobacillus acidophilus ATCC 4796. It holds 6 reactions and 1 gene.

reaction | equation | compartment | EC | gene rule | PMID
ACACT2r: acetyl-CoA C-acyltransferase (butanoyl-CoA) (r) | Acetyl-CoA + Butanoyl-CoA <-> 3-Oxohexanoyl-CoA + CoA | cytosol | 2.3.1.16, 2.3.1.9 | 525306.3.peg.306 or 525306.3.peg.306 | -
ACACT3r: acetyl-CoA C-acyltransferase (hexanoyl-CoA) (r) | Acetyl-CoA + Hexanoyl-CoA (n-C6:0CoA) <-> 3-Oxooctanoyl-CoA + CoA | cytosol | 2.3.1.9 | 525306.3.peg.306 | -
ACACT4r: acetyl-CoA C-acyltransferase (octanoyl-CoA) (r) | Acetyl-CoA + Octanoyl-CoA (n-C8:0CoA) <-> 3-Oxodecanoyl-CoA + CoA | cytosol | 2.3.1.16, 2.3.1.9 | 525306.3.peg.306 | -
ACACT5r: acetyl-CoA C-acyltransferase (decanoyl-CoA) (r) | Acetyl-CoA + Decanoyl-CoA (n-C10:0CoA) <-> 3-Oxododecanoyl-CoA + CoA | cytosol | 2.3.1.9 | 525306.3.peg.306 | -
ACACT6r: acetyl-CoA C-acyltransferase (dodecanoyl-CoA) (r) | Acetyl-CoA + Dodecanoyl-CoA (n-C12:0CoA) <-> 3-Oxotetradecanoyl-CoA + CoA | cytosol | 2.3.1.16, 2.3.1.9 | 525306.3.peg.306 | -
ACACT7r: acetyl-CoA C-acyltransferase (tetradecanoyl-CoA) (r) | Acetyl-CoA + Tetradecanoyl-CoA (n-C14:0CoA) <-> 3-oxopalmitoyl-CoA(4-) + CoA | cytosol | 2.3.1.155, 2.3.1.16, 2.3.1.9 | 525306.3.peg.306 | -